Pathway: Nitrogen metabolism - Prochlorococcus marinus MIT 9301
KEGG pathway pmg00910
Organism: Prochlorococcus marinus MIT 9301 (Prokaryotes > Bacteria > Cyanobacteriota > Prochlorococcus)
The steps and any description are KEGG's general ones. This genome's genes are matched to them by orthology.
Class: Metabolism > Energy metabolism

## Reactions
* Ammonia => L-Glutamine. ATP + L-Glutamate + Ammonia <=> ADP + Orthophosphate + L-Glutamine (R00253, EC 6.3.1.2). Catalysed by glutamine synthetase: glnA (P9301_09391).
* L-Glutamine => L-Glutamate. 2 L-Glutamate + 2 Oxidized ferredoxin <=> L-Glutamine + 2-Oxoglutarate + 2 Reduced ferredoxin + 2 H+ (R00021, EC 1.4.7.1). Catalysed by glutamate synthase (ferredoxin): gltB (P9301_17041).
* Nitrile => Ammonia. Nitrile + 2 H2O <=> Carboxylate + Ammonia (R00540, EC 3.5.5.1). Catalysed by nitrilase: P9301_13131.
